One subsystem of AGORA2 Escherichia coli 2719100, a genome-scale metabolic model of Escherichia coli 2719100, version 2.01: 31 reactions and 29 genes.

1. Glucosyltransferase IV, reversible, EC 2.4.1.-
   phosphate + Sucrose <=> D-Fructose + D-Glucose 1-phosphate  (cytosol)
   Genes: WP_000810471.1

2. 3-deoxy-D-manno-octulosonic-acid 8-phosphate synthease, reversible, EC 2.5.1.55
   D-Arabinose 5-phosphate + H2O + Phosphoenolpyruvate <=> 3-Deoxy-D-manno-octulosonate 8-phosphate + phosphate  (cytosol)
   Genes: EC2719100_RS08620

3. 3-deoxy-manno-octulosonate-8-phosphatase, EC 3.1.3.45
   H2O + 3-Deoxy-D-manno-octulosonate 8-phosphate => 3-Deoxy-D-manno-2-octulosonate + phosphate  (cytosol)
   Genes: EC2719100_RS20220

4. 3-deoxy-manno-octulosonate cytidylyltransferase, EC 2.7.7.38
   CTP + 3-Deoxy-D-manno-2-octulosonate => CMP-3-deoxy-D-manno-octulosonate + Diphosphate  (cytosol)
   Genes: (EC2719100_RS06735 or WP_000011616.1) or (EC2719100_RS02430 or EC2719100_RS09815 or WP_000922446.1)

5. 3-deoxy-D-manno-octulosonic acid transferase, EC 2.4.99.13
   CMP-3-deoxy-D-manno-octulosonate + KDO-lipid IV(A) <=> CMP + H+ + KDO(2)-lipid IV(A)  (cytosol)

6. Endotoxin Synthesis (lauroyl transferase), EC 2.3.1.-
   Dodecanoyl-ACP (n-C12:0ACP) + KDO(2)-lipid IV(A) => acyl carrier protein + KDO(2)-lipid IV(A) with laurate  (cytosol)
   Genes: EC2719100_RS07700 or EC2719100_RS15020 or EC2719100_RS12215

7. Endotoxin Synthesis (myristoyl transferase), EC 2.3.1.-
   KDO(2)-lipid IV(A) with laurate + Myristoyl-ACP (n-C14:0ACP) => acyl carrier protein + KDO(2)-lipid (A)  (cytosol)

8. heptosyltransferase I (LPS core synthesis), EC 2.4.1.-
   ADP-L-glycero-D-manno-heptose + KDO(2)-lipid (A) => ADP + H+ + heptosyl-kdo2-lipidA  (cytosol)
   Genes: EC2719100_RS22305

9. heptosyltransferase II (LPS core synthesis), EC 2.4.1.-
   ADP-L-glycero-D-manno-heptose + heptosyl-kdo2-lipidA => ADP + H+ + heptosyl-heptosyl-kdo2-lipidA  (cytosol)
   Genes: EC2719100_RS22300

10. LPS heptose kinase I (LPS core synthesis), EC 2.7.1.166
   ATP + heptosyl-heptosyl-kdo2-lipidA => ADP + H+ + phospho-heptosyl-heptosyl-kdo2-lipidA  (cytosol)
   Genes: EC2719100_RS22340

11. heptosyltransferase III (LPS core synthesis), EC 2.4.1.-
   ADP-L-glycero-D-manno-heptose + phospho-heptosyl-heptosyl-kdo2-lipidA => ADP + H+ + heptosyl-phospho-heptosyl-heptosyl-kdo2-lipidA  (cytosol)
   Genes: EC2719100_RS22350

12. LPS heptose kinase II (LPS core synthesis), EC 2.7.1.167
   ATP + heptosyl-phospho-heptosyl-heptosyl-kdo2-lipidA => ADP + H+ + phospho-heptosyl-phospho-heptosyl-heptosyl-kdo2-lipidA  (cytosol)
   Genes: EC2719100_RS22325

13. 3-deoxy-D-manno-octulosonic acid transferase III (LPS core biosynthesis), EC 2.4.99.12
   CMP-3-deoxy-D-manno-octulosonate + phospho-heptosyl-phospho-heptosyl-heptosyl-kdo2-lipidA => CMP + H+ + kdo-phospho-heptosyl-phospho-heptosyl-heptosyl-kdo2-lipidA  (cytosol)

14. rhamnosyltransferase I (LPS core biosynthesis), EC 2.4.1.-
   dTDP-L-rhamnose + kdo-phospho-heptosyl-phospho-heptosyl-heptosyl-kdo2-lipidA => dTDP + H+ + inner core oligosaccharide lipid A (E coli)  (cytosol)

15. glucosyltransferase I (LPS core synthesis), EC 2.4.1.-
   inner core oligosaccharide lipid A (E coli) + UDPglucose => glucosyl-inner core oligosaccharide lipid A + H+ + UDP  (cytosol)
   Genes: EC2719100_RS22345

16. galactosyltransferase I (LPS core synthesis), EC 2.4.1.-
   glucosyl-inner core oligosaccharide lipid A + UDPglucose => galactosyl-glucosyl-inner core oligosaccharide lipid A + H+ + UDP  (cytosol)

17. glucosyltransferase II (LPS core synthesis), EC 2.4.1.-
   galactosyl-glucosyl-inner core oligosaccharide lipid A + UDPglucose => glucosyl-galactosyl-glucosyl-inner core oligosaccharide lipid A + H+ + UDP  (cytosol)

18. glucosyltransferase III (LPS core synthesis), EC 2.4.1.-
   glucosyl-galactosyl-glucosyl-inner core oligosaccharide lipid A + UDPglucose => glucosyl-glucosyl-galactosyl-glucosyl-inner core oligosaccharide lipid A + H+ + UDP  (cytosol)
   Genes: EC2719100_RS22320

19. heptosyltransferase IV (LPS core synthesis), EC 2.4.1.56
   ADP-L-glycero-D-manno-heptose + glucosyl-glucosyl-galactosyl-glucosyl-inner core oligosaccharide lipid A => ADP + core oligosaccharide lipid A + H+  (cytosol)

20. 3-deoxy-D-manno-octulosonic acid transferase, EC 2.4.99.12
   CMP-3-deoxy-D-manno-octulosonate + 2,3,23-Tetrakis(beta-hydroxymyristoyl)-D-glucosaminyl-1,6-beta-D-glucosamine 1,4-bisphosphate => CMP + H+ + KDO-lipid IV(A)  (cytosol)

21. sedoheptulose 7-phosphate isomerase (reversible), EC 5.3.1.-
   Sedoheptulose 7-phosphate <=> D-Glycero-D-manno-heptose 7-phosphate  (cytosol)

22. D-glycero-D-manno-heptose 7-phosphate kinase, EC 2.7.1.167, 2.7.7.70
   ATP + D-Glycero-D-manno-heptose 7-phosphate => ADP + D-Glycero-D-manno-heptose 1,7-bisphosphate + H+  (cytosol)

23. D-glycero-D-manno-heptose 1,7-bisphosphate phosphatase, EC 3.1.3.82, 3.1.3.83
   D-Glycero-D-manno-heptose 1,7-bisphosphate + H2O => D-Glycero-D-manno-heptose 1-phosphate + phosphate  (cytosol)
   Genes: EC2719100_RS02565

24. D-glycero-D-manno-hepose 1-phosphate adenyltransferase, EC 2.7.1.167, 2.7.7.70
   ATP + D-Glycero-D-manno-heptose 1-phosphate + H+ => ADP-D-glycero-D-manno-heptose + Diphosphate  (cytosol)

25. ADP-D-glycero-D-manno-heptose epimerase, EC 5.1.3.20
   ADP-D-glycero-D-manno-heptose => ADP-L-glycero-D-manno-heptose  (cytosol)
   Genes: EC2719100_RS22295

26. dTDP-4-dehydrorhamnose reductase, reversible, EC 1.1.1.133
   dTDP-4-dehydro-6-deoxy-L-mannose(2-) + H+ + NADPH <=> dTDP-L-rhamnose + NADP+  (cytosol)
   Genes: EC2719100_RS13275 or EC2719100_RS13275

27. UDP-3-O-acetylglucosamine deacetylase, EC 3.5.1.108
   H2O + UDP-3-O-(3-hydroxytetradecanoyl)-N-acetylglucosamine => Acetate + UDP-3-O-(3-hydroxytetradecanoyl)-D-glucosamine  (cytosol)
   Genes: EC2719100_RS02040 or WP_000595482.1

28. UDP-3-O-(3-hydroxymyristoyl)glucosamine acyltransferase, EC 2.3.1.191
   (R)-3-Hydroxytetradecanoyl-[acyl-carrier protein] + UDP-3-O-(3-hydroxytetradecanoyl)-D-glucosamine => acyl carrier protein + H+ + UDP-2,3-bis(3-hydroxytetradecanoyl)glucosamine  (cytosol)
   Genes: EC2719100_RS02450

29. Lipid A disaccaride synthase, EC 2.4.1.182
   2,3-Bis(3-hydroxytetradecanoyl)-beta-D-glucosaminyl 1-phosphate + UDP-2,3-bis(3-hydroxytetradecanoyl)glucosamine => H+ + Lipid A Disaccharide + UDP  (cytosol)
   Genes: WP_000139679.1 or EC2719100_RS02465

30. Tetraacyldisaccharide 4kinase, EC 2.7.1.130
   ATP + Lipid A Disaccharide => ADP + H+ + 2,3,23-Tetrakis(beta-hydroxymyristoyl)-D-glucosaminyl-1,6-beta-D-glucosamine 1,4-bisphosphate  (cytosol)
   Genes: WP_000570504.1 or EC2719100_RS06720

31. UDP-sugar hydrolase, EC 3.6.1.45
   H2O + UDP-2,3-bis(3-hydroxytetradecanoyl)glucosamine => 2 H+ + 2,3-Bis(3-hydroxytetradecanoyl)-beta-D-glucosaminyl 1-phosphate + UMP  (cytosol)
   Genes: EC2719100_RS04470

Genes: EC2719100_RS22295, EC2719100_RS07700, EC2719100_RS15020, EC2719100_RS12215, EC2719100_RS22345, EC2719100_RS22320, WP_000810471.1, EC2719100_RS02565, EC2719100_RS22340, EC2719100_RS22325, EC2719100_RS22305, EC2719100_RS22300, EC2719100_RS22350, EC2719100_RS06735, WP_000011616.1, EC2719100_RS02430, EC2719100_RS09815, WP_000922446.1, EC2719100_RS20220, EC2719100_RS08620, WP_000139679.1, EC2719100_RS02465, EC2719100_RS13275, WP_000570504.1, EC2719100_RS06720, EC2719100_RS02450, EC2719100_RS02040, WP_000595482.1, EC2719100_RS04470

Subsystem: Lipopolysaccharide biosynthesis